One subsystem of ML_bin_33_pep (JianfengLiu1/Biohydrogen_GEMs_iMeta), a genome-scale metabolic model of an organism or community that the file does not name: 1 reaction.
The model file names no subsystems; reactions are grouped by the subsystem or pathway that their identifiers have in BiGG, VMH, KEGG or MetaCyc, so a group may be only a fragment of its pathway.

Boundary reactions, cytosol, leaves the system: 4-Hydroxy-benzyl alcohol.

Subsystem: Intracellular demand